formaldehyde assimilation III (dihydroxyacetone cycle) in Methanosphaera stadtmanae DSM 3091
Subsystem of Generated by homology with MetaCyc database (JunGeng/Microbiota-D3), a genome-scale metabolic model of Methanosphaera stadtmanae DSM 3091. It holds 4 reactions and 4 genes.

- beta-D-fructose 1,6-bisphosphate <=> glycerone phosphate + D-glyceraldehyde 3-phosphate in the system. fructose-bisphosphate aldolase;fructose-1,6-bisphosphate aldolase;D-fructose-1,6-bisphosphate D-glyceraldehyde-3-phosphate-lyase (glycerone-phosphate-forming);fructose bisphosphate aldolase;D-fructose 1,6-bisphosphate aldolase (EC 4.1.2.13), encoded by MSP_RS00450.
- D-glyceraldehyde 3-phosphate <=> glycerone phosphate in the system. triose phosphate isomerase;D-glyceraldehyde-3-phosphate aldose-ketose-isomerase;triosephosphate isomerase;triose-phosphate isomerase (EC 5.3.1.1), encoded by MSP_RS06865 or tpiA.
- ribose-5-phosphate <=> D-ribulose 5-phosphate in the system. ribose-5-phosphate isomerase;ribose-5-phosphate isomerase A;ribose 5-phosphate isomerase (EC 5.3.1.6), encoded by WP_048059870.1.
- ATP + 3-phospho-D-glycerate <=> ADP + 3-phospho-D-glyceroyl-phosphate in the system. phosphoglycerate kinase;3-phosphoglycerate kinase (EC 2.7.2.3), encoded by MSP_RS06865.

Genes: MSP_RS00450, WP_048059870.1, MSP_RS06865, tpiA